One subsystem of filtered-Reactions.tbl (DriesClose/Validation-PaRMMoSaHN), a genome-scale metabolic model of an organism or community that the file does not name: 5 reactions and 2 genes.

reaction | equation | compartment | EC | gene rule | PMID
S-Adenosyl-L-methionine:uroporphyrin-III C-methyltransferase | 2 S-Adenosyl-L-methionine + UroporphyrinogenIII <-> H+ + 2 S-Adenosyl-homocysteine + Precorrin 2 | cytosol | 2.1.1.107 | KMAKEL_00620 | -
S-adenosyl-L-methionine:precorrin-4 C11 methyltransferase | S-Adenosyl-L-methionine + Precorrin 4 <-> H+ + S-Adenosyl-homocysteine + Precorrin 5 | cytosol | 2.1.1.133 | KMAKEL_00740 | -
S-adenosyl-L-methionine:uroporphyrinogen-III C-methyltransferase | S-Adenosyl-L-methionine + UroporphyrinogenIII <-> H+ + S-Adenosyl-homocysteine + Precorrin 1 | cytosol | 2.1.1.107 | KMAKEL_00620 | -
S-adenosyl-L-methionine:precorrin-1 C-methyltransferase | S-Adenosyl-L-methionine + Precorrin 1 <-> S-Adenosyl-homocysteine + Precorrin 2 | cytosol | 2.1.1.107 | KMAKEL_00620 | -
cobalt-precorrin-4 methyltransferase | S-Adenosyl-L-methionine + Cobalt-precorrin 4 -> H+ + S-Adenosyl-homocysteine + Cobalt-precorrin 5 | cytosol | 2.1.1.133 | KMAKEL_00740 | -

Genes: KMAKEL_00620, KMAKEL_00740

Subsystem: cob(II)yrinate a,c-diamide biosynthesis II (late cobalt incorporation)